Reactions with no subsystem in Bacteroides caccae ATCC 43185 (part 1 of 4)
Subsystem of Bacteroides caccae ATCC 43185 (hariszaf/metabolic_toy_model), a genome-scale metabolic model of Bacteroides caccae ATCC 43185. It holds 731 reactions and 359 genes.

reaction | equation | compartment | EC | gene rule | PMID
ATPS4: ATP synthase (four protons for one ATP) | ADP [cytoplasm] + 4 H+ [extracellular] + phosphate [cytoplasm] -> ATP [cytoplasm] + H2O [cytoplasm] + 3 H+ [cytoplasm] | several | - | 411901.7.peg.737 and 411901.7.peg.738 and 411901.7.peg.739 and 411901.7.peg.740 and 411901.7.peg.741 and 411901.7.peg.742 and 411901.7.peg.744 and 411901.7.peg.745 | -
CYTBD: cytochrome oxidase bd (ubiquinol-8: 2 protons) | 2 H+ [cytoplasm] + 0.5 O2 [cytoplasm] + Ubiquinol-8 [cytoplasm] -> H2O [cytoplasm] + 2 H+ [extracellular] + Ubiquinone-8 [cytoplasm] | several | - | 411901.7.peg.1189 or (411901.7.peg.979 and 411901.7.peg.980) | -
NADH5: NADH dehydrogenase (ubiquinone-8 ) | H+ + NADH + Ubiquinone-8 -> NAD+ + Ubiquinol-8 | cytoplasm | - | 411901.7.peg.2748 or 411901.7.peg.329 | -
NADH6: NADH dehydrogenase (ubiquinone-8 & 3.5 protons) | 4.5 H+ [cytoplasm] + NADH [cytoplasm] + Ubiquinone-8 [cytoplasm] -> 3.5 H+ [extracellular] + NAD+ [cytoplasm] + Ubiquinol-8 [cytoplasm] | several | 1.6.5.3 | 411901.7.peg.1609 and 411901.7.peg.1610 and 411901.7.peg.1611 and 411901.7.peg.1612 and 411901.7.peg.1613 and 411901.7.peg.1614 and 411901.7.peg.1615 and 411901.7.peg.1616 and 411901.7.peg.1617 and 411901.7.peg.1618 | -
ALAD_R: Alanine dehydrogenase (EC 1.4.1.1) | L-alanine + H2O + NAD+ <-> H+ + NADH + Ammonium + pyruvate | cytoplasm | - | 537012.5.peg.394 | -
PC: pyruvate carboxylase | ATP + Bicarbonate + pyruvate -> ADP + H+ + Oxaloacetate + phosphate | cytoplasm | 6.4.1.1 | 537012.5.peg.3787 | -
MALCOAPYRCT: Malonyl CoA pyruvate carboxytransferase | Malonyl-CoA + pyruvate <-> Acetyl-CoA + Oxaloacetate | cytoplasm | - | g.3280.peg.2574 | -
KAS13: b-ketoacyl synthetase (octadecanoate) | Acetyl-CoA + 23 H+ + 8 Malonyl-CoA + 16 NADPH -> 8 CO2 + 9 CoA + 7 H2O + 16 NADP+ + octadecanoate (n-C18:0) | cytoplasm | 2.3.1.41 | - | -
AACPS6: acyl-[acyl-carrier-protein] synthetase  (n-C18:0) | acyl carrier protein + ATP + octadecanoate (n-C18:0) -> AMP + Octadecanoyl-ACP (n-C18:0ACP) + Diphosphate | cytoplasm | 6.2.1.20 | - | -
G3PAT180: glycerol-3-phosphate acyltransferase (C18:0) | Glycerol 3-phosphate + Octadecanoyl-ACP (n-C18:0ACP) -> 1-octadecanoyl-sn-glycerol 3-phosphate + acyl carrier protein | cytoplasm | 2.3.1.15 | - | -
LPLIPAL1A180: Lysophospholipase L1 (2-acylglycerophosphotidate, n-C18:0) | 1-octadecanoyl-sn-glycerol 3-phosphate + H2O -> Glycerol 3-phosphate + H+ + octadecanoate (n-C18:0) | cytoplasm | - | 483218.5.peg.2180 | -
G3PCT: glycerol-3-phosphate cytidylyltransferase | CTP + Glycerol 3-phosphate + H+ -> CDPglycerol + Diphosphate | cytoplasm | 2.7.7.39 | 537012.5.peg.1315 | -
CDPGLYCGPT: CDP-glycerol polyglycerophosphate glycerophosphotransferase | N-Acetyl-beta-D-mannosaminyl-1,4-N-acetyl-D- glucosaminyldiphosphoundecaprenol + 45 CDPglycerol <-> 45 CMP + 45 H+ + Prenol-45n teichoic acid | cytoplasm | - | 469586.3.peg.4167 | -
ALAPGPL: D-alanine-polyphosphoribitol ligase | 45 D-alanine + 45 ATP + Prenol-45n teichoic acid -> Prenol-45n teichoic acid-alanine substituted + 45 AMP + 45 H2O + 45 Diphosphate | cytoplasm | - | 537012.5.peg.4937 | -
TECAAE: Teichoic acid D-alanine substituted export | Peptidoglycan polymer (n-1 subunits) + Prenol-45n teichoic acid-alanine substituted <-> glycerol teichoic acid (n=45), linked, D-ala substituted + Undecaprenyl phosphate | cytoplasm | - | 483218.5.peg.122 and 483218.5.peg.142 and 483218.5.peg.143 and 483218.5.peg.1917 | -
ACGAMT: UDP-N-acetylglucosamine:undecaprenylphosphate N-acetylglucosamine -1-phosphate transferase | UDP-N-acetyl-alpha-D-glucosamine(2-) + Undecaprenyl phosphate -> Undecaprenyl diphospho N-acetyl-glucosamine + UMP | cytoplasm | - | 537012.5.peg.3701 or 537012.5.peg.4877 | -
UP4GH: P1,P4-Bis(5-nucleosyl)-tetraphosphate nucleotidohydrolase | P1,P4-Bis(5-uridyl) tetraphosphate; UppppU + H2O <-> 2 H+ + UMP + UTP | cytoplasm | - | 483218.5.peg.1216 | -
GALU: UTP-Glucose-1-Phosphate Uridylyltransferase | D-Glucose 1-phosphate + H+ + UTP <-> Diphosphate + UDPglucose | cytoplasm | - | - | -
URIK4: uridine kinase (UTP:Uridine) | Uridine + UTP -> H+ + UDP + UMP | cytoplasm | - | 470145.6.peg.1445 | -
GALT: Galactose-1-Phosphate Uridylyltransferase | (2R,3R,4S,5R,6R)-3,4,5-trihydroxy-6-(hydroxymethyl)oxan-2-yl phosphate + H+ + UTP <-> Diphosphate + UDP-D-galactose(2-) | cytoplasm | 2.7.7.10, 2.7.7.64 | - | -
biomass345 | 0.0030965 10-Formyltetrahydrofolate + 0.0030965 2-Demethylmenaquinone 8 + 0.0030965 5-Methyltetrahydrofolate + 0.0030965 acyl carrier protein + 0.025011 Peptidoglycan polymer (n subunits) + 0.0030965 Adenosylcobalamin + 0.42793 L-alanine + 0.0030965 S-Adenosyl-L-methionine + 0.2467 L-argininium(1+) + 0.20083 L-asparagine + 0.20083 L-aspartate(1-) + 40.1102 ATP + 0.0030965 calcium(2+) + 0.0030965 Chloride + 0.010648 cardiolipin (tetraoctadecanoyl, n-C18:0) + 0.010648 cardiolipin (14-methyl-hexadecanoyl, anteiso-C17) + 0.010648 cardiolipin (15-methyl-hexadecanoyl, iso-C17) + 0.0030965 CoA + 0.0030965 Co2+ + 0.025011 core oligosaccharide lipid A + 0.084104 CTP + 0.0030965 Cu2+ + 0.076146 L-cysteine + 0.016021 dATP + 0.016021 dCTP + 0.016021 dGTP + DNA replication + 0.016021 dTTP + 0.0030965 FAD + 0.0030965 Fe2+ + 0.0030965 Fe3+ + 0.21909 L-glutamine + 0.21909 L-glutamate(1-) + 0.50987 Glycine + 0.0030965 Reduced glutathione + 0.13541 GTP + 35.5403 H2O + 0.079264 L-histidine + 0.2418 L-isoleucine + 0.0030965 potassium + 0.37539 L-leucine + 0.28544 L-lysinium(1+) + 0.1278 L-methionine + 0.0030965 magnesium + 0.0030965 Mn2+ + 0.0030965 Menaquinone 8 + 0.0030965 NAD+ + 0.0030965 NADP+ + 0.010648 phosphatidylethanolamine (dioctadecanoyl, n-C18:0) + 0.010648 Phosphatidylethanolamine (14-methyl-hexadecanoyl, anteiso-C17) + 0.010648 Phosphatidylethanolamine (15-methyl-hexadecanoyl, iso-C17) + 0.010648 Phosphatidylglycerol (dioctadecanoyl, n-C18:0) + 0.010648 Phosphatidylglycerol (14-methyl-hexadecanoyl, anteiso-C17) + 0.010648 Phosphatidylglycerol (15-methyl-hexadecanoyl, iso-C17) + 0.15452 L-phenylalanine + 0.0030965 Protoheme + 0.18435 L-proline + Protein biosynthesis + 0.0030965 Putrescine + 0.0030965 Pyridoxal 5-phosphate + 0.0030965 Ubiquinone-8 + 0.0030965 Riboflavin + RNA transcription + 0.17946 L-serine + 0.0030965 Siroheme + 0.0030965 sulfate + 0.0030965 Spermidine + 0.0030965 5,6,7,8-Tetrahydrofolate + 0.0030965 Thiamine diphosphate + 0.21107 L-threonine + 0.047202 L-tryptophan + 0.12068 L-tyrosine + 0.025011 Undecaprenyl diphosphate + 0.090832 UTP + 0.35223 L-valine + 0.0030965 Zinc -> 0.025011 Peptidoglycan polymer (n-1 subunits) + 40 ADP + 0.0030965 apoprotein + Produced biomass + 0.0030965 Cobinamide + 0.0030965 5,6-Dimethylbenzimidazole + 40 H+ + 39.9969 phosphate + 0.4846 Diphosphate | cytoplasm | - | - | -
TECAGE: Teichoic acid glucose substituted export | Peptidoglycan polymer (n-1 subunits) + Prenol-45n teichoic acid-glucose substituted <-> glycerol teichoic acid (n=45), linked, glucose substituted + Undecaprenyl phosphate | cytoplasm | - | 483218.5.peg.122 and 483218.5.peg.142 and 483218.5.peg.143 and 483218.5.peg.1917 | -
TECAUE: Teichoic acid unsubstituted export | Peptidoglycan polymer (n-1 subunits) + Prenol-45n teichoic acid <-> glycerol teichoic acid (n=45), linked, unsubstituted + Undecaprenyl phosphate | cytoplasm | - | 483218.5.peg.122 and 483218.5.peg.142 and 483218.5.peg.143 and 483218.5.peg.1917 | -
NNDMBRT: Nicotinate-nucleotide dimethylbenzimidazole phosphoribosyltransferase | 5,6-Dimethylbenzimidazole + Nicotinate D-ribonucleotide -> N1-(5-Phospho-alpha-D-ribosyl)-5,6-dimethylbenzimidazole + H+ + Nicotinate | cytoplasm | 2.4.2.21 | 537012.5.peg.4104 | -
RZ5PP: alpha-ribazole 5-phosphate phosphatase | N1-(5-Phospho-alpha-D-ribosyl)-5,6-dimethylbenzimidazole + H2O -> phosphate + N1-(alpha-D-ribosyl)-5,6-dimethylbenzimidazole | cytoplasm | 3.1.3.73 | 537012.5.peg.4102 | -
ADOCBLS: Adenosylcobalamin 5-phosphate synthase | N1-(alpha-D-ribosyl)-5,6-dimethylbenzimidazole + Adenosine-GDP-cobinamide -> Adenosylcobalamin + GMP + H+ | cytoplasm | 2.7.8.26 | 537012.5.peg.4103 | -
UACMAMAT: beta-1,4-N-acetylmannosaminyltransferase | UDP-N-acetyl-D-mannosamine + Undecaprenyl diphospho N-acetyl-glucosamine <-> N-Acetyl-beta-D-mannosaminyl-1,4-N-acetyl-D- glucosaminyldiphosphoundecaprenol + H+ + UDP | cytoplasm | - | g.3280.peg.2491 | -
TECA1S140: myristoyl-lipoteichoic acid synthesis (n=24), linked, unsubstituted | Diglucosyl-1,2 dimyristoylglycerol + 24 CDPglycerol <-> 24 CMP + 24 H+ + Myristoyllipoteichoic acid (n=24), linked, unsubstituted | cytoplasm | - | 469586.3.peg.4167 | -
TECA5S140: myristoyl-lipoteichoic acid synthesis (n=24), linked, N-acetylglucosamine substituted | Myristoyllipoteichoic acid (n=24), linked, unsubstituted + 24 UDP-N-acetyl-alpha-D-glucosamine(2-) <-> Myristoyllipoteichoic acid (n=24), linked, N-acetyl-D-glucosamine + 24 H+ + 24 UDP | cytoplasm | - | 537012.5.peg.3701 or 537012.5.peg.4877 | -
TECA1S160: palmitoyl-lipoteichoic acid synthesis (n=24), linked, unsubstituted | Diglucosyl-1,2 dipalmitoylglycerol + 24 CDPglycerol <-> 24 CMP + 24 H+ + Palmitoyllipoteichoic acid (n=24), linked, unsubstituted | cytoplasm | - | 469586.3.peg.4167 | -
TECA5S160: palmitoyl-lipoteichoic acid synthesis (n=24), linked, N-acetylglucosamine substituted | Palmitoyllipoteichoic acid (n=24), linked, unsubstituted + 24 UDP-N-acetyl-alpha-D-glucosamine(2-) <-> Palmitoyllipoteichoic acid (n=24), linked, N-acetyl-D-glucosamine + 24 H+ + 24 UDP | cytoplasm | - | 537012.5.peg.3701 or 537012.5.peg.4877 | -
TECA1S180: stearoyl-lipoteichoic acid synthesis (n=24), linked, unsubstituted | Diglucosyl-1,2 distearoylglycerol + 24 CDPglycerol <-> 24 CMP + 24 H+ + Stearoyllipoteichoic acid (n=24), linked, unsubstituted | cytoplasm | - | 469586.3.peg.4167 | -
TECA5S180: stearoyl-lipoteichoic acid synthesis (n=24), linked, N-acetylglucosamine substituted | Stearoyllipoteichoic acid (n=24), linked, unsubstituted + 24 UDP-N-acetyl-alpha-D-glucosamine(2-) <-> Stearoyllipoteichoic acid (n=24), linked, N-acetyl-D-glucosamine + 24 H+ + 24 UDP | cytoplasm | - | 537012.5.peg.3701 or 537012.5.peg.4877 | -
TECA1SAI15: anteisopentadecanoyl-lipoteichoic acid synthesis (n=24), linked, unsubstituted | Diglucosyl-1,2 dianteisopentadecanoylglycerol + 24 CDPglycerol <-> Anteisopentadecanoyllipoteichoic acid (n=24), linked, unsubstituted + 24 CMP + 24 H+ | cytoplasm | - | 469586.3.peg.4167 | -
TECA5SAI15: anteisopentadecanoyl-lipoteichoic acid synthesis (n=24), linked, N-acetylglucosamine substituted | Anteisopentadecanoyllipoteichoic acid (n=24), linked, unsubstituted + 24 UDP-N-acetyl-alpha-D-glucosamine(2-) <-> Anteisopentadecanoyllipoteichoic acid (n=24), linked, N-acetyl-D-glucosamine + 24 H+ + 24 UDP | cytoplasm | - | 537012.5.peg.3701 or 537012.5.peg.4877 | -
TECA1SAI17: anteisoheptadecanoyl-lipoteichoic acid synthesis (n=24), linked, unsubstituted | Diglucosyl-1,2 dianteisoheptadecanoylglycerol + 24 CDPglycerol <-> Anteisoheptadecanoyllipoteichoic acid (n=24), linked, unsubstituted + 24 CMP + 24 H+ | cytoplasm | - | 469586.3.peg.4167 | -
TECA5SAI17: anteisoheptadecanoyl-lipoteichoic acid synthesis (n=24), linked, N-acetylglucosamine substituted | Anteisoheptadecanoyllipoteichoic acid (n=24), linked, unsubstituted + 24 UDP-N-acetyl-alpha-D-glucosamine(2-) <-> Anteisoheptadecanoyllipoteichoic acid (n=24), linked, N-acetyl-D-glucosamine + 24 H+ + 24 UDP | cytoplasm | - | 537012.5.peg.3701 or 537012.5.peg.4877 | -
TECA1SI14: isotetradecanoyl-lipoteichoic acid synthesis (n=24), linked, unsubstituted | Diglucosyl-1,2 diisotetradecanoylglycerol + 24 CDPglycerol <-> 24 CMP + 24 H+ + Isotetradecanoyllipoteichoic acid (n=24), linked, unsubstituted | cytoplasm | - | 469586.3.peg.4167 | -
TECA5SI14: isotetradecanoyl-lipoteichoic acid synthesis (n=24), linked, N-acetylglucosamine substituted | Isotetradecanoyllipoteichoic acid (n=24), linked, unsubstituted + 24 UDP-N-acetyl-alpha-D-glucosamine(2-) <-> Isotetradecanoyllipoteichoic acid (n=24), linked, N-acetyl-D-glucosamine + 24 H+ + 24 UDP | cytoplasm | - | 537012.5.peg.3701 or 537012.5.peg.4877 | -
TECA1SI15: isopentadecanoyl-lipoteichoic acid synthesis (n=24), linked, unsubstituted | Diglucosyl-1,2 diisopentadecanoylglycerol + 24 CDPglycerol <-> 24 CMP + 24 H+ + Isopentadecanoyllipoteichoic acid (n=24), linked, unsubstituted | cytoplasm | - | 469586.3.peg.4167 | -
TECA5SI15: isopentadecanoyl-lipoteichoic acid synthesis (n=24), linked, N-acetylglucosamine substituted | Isopentadecanoyllipoteichoic acid (n=24), linked, unsubstituted + 24 UDP-N-acetyl-alpha-D-glucosamine(2-) <-> Isopentadecanoyllipoteichoic acid (n=24), linked, N-acetyl-D-glucosamine + 24 H+ + 24 UDP | cytoplasm | - | 537012.5.peg.3701 or 537012.5.peg.4877 | -
TECA1SI16: isohexadecanoyl-lipoteichoic acid synthesis (n=24), linked, unsubstituted | Diglucosyl-1,2 diisohexadecanoylglycerol + 24 CDPglycerol <-> 24 CMP + 24 H+ + Isohexadecanoyllipoteichoic acid (n=24), linked, unsubstituted | cytoplasm | - | 469586.3.peg.4167 | -
TECA5SI16: isohexadecanoyl-lipoteichoic acid synthesis (n=24), linked, N-acetylglucosamine substituted | Isohexadecanoyllipoteichoic acid (n=24), linked, unsubstituted + 24 UDP-N-acetyl-alpha-D-glucosamine(2-) <-> Isohexadecanoyllipoteichoic acid (n=24), linked, N-acetyl-D-glucosamine + 24 H+ + 24 UDP | cytoplasm | - | 537012.5.peg.3701 or 537012.5.peg.4877 | -
TECA1SI17: isoheptadecanoyl-lipoteichoic acid synthesis (n=24), linked, unsubstituted | Diglucosyl-1,2 diisoheptadecanoylglycerol + 24 CDPglycerol <-> 24 CMP + 24 H+ + Isoheptadecanoyllipoteichoic acid (n=24), linked, unsubstituted | cytoplasm | - | 469586.3.peg.4167 | -
TECA5SI17: isoheptadecanoyl-lipoteichoic acid synthesis (n=24), linked, N-acetylglucosamine substituted | Isoheptadecanoyllipoteichoic acid (n=24), linked, unsubstituted + 24 UDP-N-acetyl-alpha-D-glucosamine(2-) <-> Isoheptadecanoyllipoteichoic acid (n=24), linked, N-acetyl-D-glucosamine + 24 H+ + 24 UDP | cytoplasm | - | 537012.5.peg.3701 or 537012.5.peg.4877 | -
G3PAT140: glycerol-3-phosphate acyltransferase (C14:0) | Glycerol 3-phosphate + Myristoyl-ACP (n-C14:0ACP) -> 1-tetradecanoyl-sn-glycerol 3-phosphate + acyl carrier protein | cytoplasm | 2.3.1.15 | - | -
LPLIPAL1A140: Lysophospholipase L1 (2-acylglycerophosphotidate, n-C14:0) | 1-tetradecanoyl-sn-glycerol 3-phosphate + H2O -> Glycerol 3-phosphate + H+ + tetradecanoate (n-C14:0) | cytoplasm | - | 483218.5.peg.2180 | -
G3PATAI17: anteisoheptadecanoyl-glycerol-3-phosphate O-acyltransferase | fa12coa,Anteiso-C17:0 CoA Anteisoheptadecanoyl-CoA + Glycerol 3-phosphate -> 1-anteisoheptadecanoyl-sn-glycerol 3-phosphate (14-methyl-hexadecanoyl, anteiso-C17) + CoA | cytoplasm | - | unknown gene | -
G3PATI17: isoheptadecanoyl-glycerol-3-phosphate O-acyltransferase | Glycerol 3-phosphate + fa11coa, Iso-C17:0 CoA Isoheptadecanoyl-CoA -> 1-isoheptadecanoyl-sn-glycerol 3-phosphate (15-methyl-hexadecanoyl, iso-C17) + CoA | cytoplasm | - | unknown gene | -
G3PD5: glycerol-3-phosphate dehydrogenase (ubiquinone-8) | Glycerol 3-phosphate + Ubiquinone-8 -> Dihydroxyacetone phosphate + Ubiquinol-8 | cytoplasm | - | g.3280.peg.715 and g.3280.peg.346 | -
FBA4: D-Fructose 1-Phosphate D-Glyceraldehyde-3-Phosphate-Lyase | D-Xylulose 1-phosphate <-> Dihydroxyacetone phosphate + glycolaldehyde | cytoplasm | 4.1.2.19 | - | -
GCALDL: Glycoaldehyde:CO2 ligase | CO2 + glycolaldehyde -> H+ + 3-hydroxypyruvate | cytoplasm | - | g.3280.peg.1433 | -
GLYD: glycerate dehydrogenase | 3-hydroxypyruvate + H+ + NADH <-> D-glycerate + NAD+ | cytoplasm | - | 537012.5.peg.3808 | -
GLYDy: Glycerate dehydrogenase (NADP) | H+ + 3-hydroxypyruvate + NADPH <-> D-glycerate + NADP+ | cytoplasm | - | 537012.5.peg.3808 | -
GLYCK2: Glycerate Kinase | ATP + D-glycerate -> D-Glycerate 2-phosphate + ADP + H+ | cytoplasm | 2.7.1.165, 2.7.1.31 | g.23927.CDS.1924 | -
HPYRI: hydroxypyruvate isomerase | 3-hydroxypyruvate <-> 2-Hydroxy-3-oxopropanoate | cytoplasm | 5.3.1.22 | 537012.5.peg.1161 | -
LCAR2: Lactaldehyde reductase (glycolaldehyde) | glycolaldehyde + H+ + NADH <-> 1,2-Ethanediol + NAD+ | cytoplasm | - | g.3280.peg.268 | -
GCALDDr: Glycolaldehyde dehydrogenase | glycolaldehyde + H2O + NAD+ <-> glycolate + 2 H+ + NADH | cytoplasm | - | 483217.6.peg.2872 | -
GLYCLTt2r: glycolate transport via proton symport, reversible | glycolate [extracellular] + H+ [extracellular] <-> glycolate [cytoplasm] + H+ [cytoplasm] | several | - | - | -
GLYCTO1: Glycolate oxidase | glycolate + O2 -> glyoxylate + Hydrogen peroxide | cytoplasm | 1.1.3.15 | g.29563.CDS.988 | -
GLYCLTDx: Glycolate dehydrogenase (NAD) | glyoxylate + H+ + NADH -> glycolate + NAD+ | cytoplasm | 1.1.1.26, 1.1.1.29, 1.1.1.79 | 537012.5.peg.3808 | -
GLYCLTDy: Glycolate Dehydrogenase (NADP) | glyoxylate + H+ + NADPH -> glycolate + NADP+ | cytoplasm | 1.1.1.79 | 537012.5.peg.3808 | -
G3PD6: glycerol-3-phosphate dehydrogenase (menaquinone-8) | Glycerol 3-phosphate + Menaquinone 8 -> Dihydroxyacetone phosphate + Menaquinol 8 | cytoplasm | - | g.3280.peg.346 and g.3280.peg.715 | -
CYTBD2: cytochrome oxidase bd (menaquinol-8: 2 protons) | 2 H+ [cytoplasm] + Menaquinol 8 [cytoplasm] + 0.5 O2 [cytoplasm] -> H2O [cytoplasm] + 2 H+ [extracellular] + Menaquinone 8 [cytoplasm] | several | - | 411901.7.peg.1189 or (411901.7.peg.979 and 411901.7.peg.980) | -
NADH10: NADH dehydrogenase (menaquinone-8 & 0 protons) | H+ + Menaquinone 8 + NADH -> Menaquinol 8 + NAD+ | cytoplasm | - | 411901.7.peg.2748 or 411901.7.peg.329 | -
APSRmq: Adenosine phosphosulfate reductase (Menaquinol) | Menaquinol 8 + Phosphoadenosine phosphosulfate -> 2 H+ + Menaquinone 8 + adenosine 3,5-bismonophosphate(4-) + Sulfite | cytoplasm | - | 469585.3.peg.1218 | -
MK8t: Menaquinone Secretion/ Uptake (Menaquinone 8) | Menaquinone 8 [cytoplasm] <-> Menaquinone 8 [extracellular] | several | - | - | -
L_LACD3: L-Lactate dehydrogenase (menaquinone) | (S)-lactate + Menaquinone 8 -> Menaquinol 8 + pyruvate | cytoplasm | 1.1.2.3 | 483218.5.peg.1117 or (483218.5.peg.835 and 483218.5.peg.836) | -
CYOmq: Cytochrome oxidase, proton pump (Menaquinol) | 4 H+ [cytoplasm] + Menaquinol 8 [cytoplasm] + 0.5 O2 [cytoplasm] -> H2O [cytoplasm] + 4 H+ [extracellular] + Menaquinone 8 [cytoplasm] | several | - | 1121102.3.peg.659 and 1121102.3.peg.660 and 1121102.3.peg.661 and 1121102.3.peg.662 | -
HYD2: Hydrogenase (menaquinone8: 2 protons) | Hydrogen [cytoplasm] + 2 H+ [cytoplasm] + Menaquinone 8 [cytoplasm] -> 2 H+ [extracellular] + Menaquinol 8 [cytoplasm] | several | - | 469591.4.peg.1747 and 469591.4.peg.1748 | -
NO3R2: Nitrate reductase (Menaquinol-8) | 2 H+ [cytoplasm] + Menaquinol 8 [cytoplasm] + Nitrate [cytoplasm] -> H2O [cytoplasm] + 2 H+ [extracellular] + Menaquinone 8 [cytoplasm] + Nitrite [cytoplasm] | several | - | g.29563.CDS.499 | -
NTRIR5: Cytochrome c nitrite reductase | 6 Ferricytochrome c + 2 H2O + Ammonium <-> 6 Ferrocytochrome C + 8 H+ + Nitrite | cytoplasm | - | 411901.7.peg.2301 | -
CYO1b: cytochrome-c oxidase (2 protons) | 2 Ferrocytochrome C + 2 H+ + 0.5 O2 -> 2 Ferricytochrome c + H2O | cytoplasm | - | g.29563.CDS.711 or g.29563.CDS.768 or g.29563.CDS.909 or g.29563.CDS.219 | -
L_LACD: L-Lactate dehydrogenase, irreversible | 2 Ferricytochrome c + (S)-lactate -> 2 Ferrocytochrome C + 2 H+ + pyruvate | cytoplasm | - | 483218.5.peg.1117 or (483218.5.peg.835 and 483218.5.peg.836) | -
2S6HCC: 2 succinyl 6 hydroxy 2 4 cyclohexadiene 1 carboxylate synthase | 2-Oxoglutarate + H+ + Isochorismate <-> 2-Succinyl-6-hydroxy-2,4-cyclohexadiene-1-carboxylate + CO2 + pyruvate | cytoplasm | - | - | -
DDPGALA: 2-dehydro-3-deoxy-6-phosphogalactonate aldolase | 2-Dehydro-3-deoxy-D-galactonate 6-phosphate <-> Glyceraldehyde 3-phosphate + pyruvate | cytoplasm | 4.1.2.21, 4.1.2.55 | g.3280.peg.2306 | -
EDA_R: 2-dehydro-3-deoxy-D-gluconate-6-phosphate | 2-Dehydro-3-deoxy-D-gluconate 6-phosphate <-> Glyceraldehyde 3-phosphate + pyruvate | cytoplasm | - | 762984.3.peg.1519 | -
PLPS: Pyridoxine biosynthesis glutamine amidotransferase | Glyceraldehyde 3-phosphate + L-glutamine + D-ribulose 5-phosphate(2-) -> L-glutamate(1-) + 3 H2O + H+ + phosphate + Pyridoxal 5-phosphate | cytoplasm | - | 1121102.3.peg.1552 | -
GLUFORT: Glutamate formiminotransferase (EC 2.1.2.5) @ Glutamate formyltransferase | 5-Formiminotetrahydrofolate + L-glutamate(1-) <-> N-Formimidoyl-L-glutamate + H+ + 5,6,7,8-Tetrahydrofolate | cytoplasm | - | 537012.5.peg.2410 | -
FGLU: formimidoylglutamase | N-Formimidoyl-L-glutamate + H2O + H+ -> Formamide + L-glutamate(1-) | cytoplasm | 3.5.3.8 | g.3280.peg.1374 | -
GLUt2r: L-glutamate transport via proton symport, reversible | L-glutamate(1-) [extracellular] + H+ [extracellular] <-> L-glutamate(1-) [cytoplasm] + H+ [cytoplasm] | several | - | 483217.6.peg.3329 | -
GLUCYS: Gamma-Glutamylcysteine Synthetase | ATP + L-cysteine + L-glutamate(1-) -> gamma-L-Glutamyl-L-cysteine + ADP + H+ + phosphate | cytoplasm | 6.3.2.2 | 457424.5.peg.680 | -
GTHS: Glutathione Synthetase | ATP + gamma-L-Glutamyl-L-cysteine + Glycine -> ADP + Reduced glutathione + H+ + phosphate | cytoplasm | 6.3.2.3 | 457424.5.peg.680 | -
GTHP: Glutathione Peroxidase | 2 Reduced glutathione + Hydrogen peroxide -> Oxidized glutathione + 2 H2O | cytoplasm | - | g.23927.CDS.1077 or g.23927.CDS.1077 | -
GTHRD: glutathione disulfide reductase | 2 Reduced glutathione + NADP+ <-> Oxidized glutathione + H+ + NADPH | cytoplasm | - | unknown gene | -
TSULST: Thiosulfate thiol sulfurtransferase | 2 Reduced glutathione + thiosulfate(2-) <-> Oxidized glutathione + Hydrogen sulfide + Sulfite | cytoplasm | - | g.29562.CDS.2036 | -
H2SO: Hydrogen sulfide oxidation | Hydrogen sulfide + 2 O2 -> 2 H+ + sulfate | cytoplasm | - | - | -
r1162: Active Transport | ATP [cytoplasm] + H2O [cytoplasm] + sulfate [cytoplasm] -> ADP [cytoplasm] + H+ [cytoplasm] + phosphate [cytoplasm] + sulfate [extracellular] | several | - | 483218.5.peg.2468 and 483218.5.peg.2469 | -
DCYSDS: D-cysteine desulfhydrase | D-Cysteine + H2O <-> Hydrogen sulfide + Ammonium + pyruvate | cytoplasm | - | - | -
PPS: phosphoenolpyruvate synthase | ATP + H2O + pyruvate -> AMP + 2 H+ + Phosphoenolpyruvate + phosphate | cytoplasm | 2.7.9.2 | g.3280.peg.2026 | -
ACNAMS: N-acetylneuraminate synthase | N-acetyl-D-mannosamine + H2O + Phosphoenolpyruvate -> N-acetylneuraminate + phosphate | cytoplasm | - | 537012.5.peg.2005 | -
PPC: phosphoenolpyruvate carboxylase | CO2 + H2O + Phosphoenolpyruvate -> H+ + Oxaloacetate + phosphate | cytoplasm | 4.1.1.31 | g.3280.peg.2409 | -
OAACLi: ITP oxaloacetate carboxy lyase adding ITP phosphoenolpyruvate forming, irreversible | ITP(3-) + Oxaloacetate -> CO2 + IDP(3-) + Phosphoenolpyruvate | cytoplasm | - | g.3280.peg.543 | -
TREpts: trehalose transport via PEP:Pyr PTS | Phosphoenolpyruvate [cytoplasm] + Trehalose [extracellular] -> pyruvate [cytoplasm] + alpha,alpha-Trehalose 6-phosphate [cytoplasm] | several | 2.7.1.69 | - | -
PYRCT: S 2 Methyl 3 oxopropanoyl CoA pyruvate carboxyltransferase | (S)-methylmalonyl-CoA(5-) + pyruvate <-> Oxaloacetate + Propanoyl-CoA | cytoplasm | - | g.3280.peg.2574 | -
PEPCK: Phosphoenolpyruvate Carboxykinase (GTP) | GTP + Oxaloacetate -> CO2 + GDP + Phosphoenolpyruvate | cytoplasm | - | g.3280.peg.543 | -
FRUpts: D-fructose transport via PEP:Pyr PTS | D-Fructose [extracellular] + Phosphoenolpyruvate [cytoplasm] -> D-Fructose 1-phosphate [cytoplasm] + pyruvate [cytoplasm] | several | - | (483218.5.peg.1103 and 483218.5.peg.1104 and 483218.5.peg.1105) or (483218.5.peg.1103 and 483218.5.peg.1105 and 483218.5.peg.771) | -
FRUK: fructose-1-phosphate kinase | ATP + D-Fructose 1-phosphate -> ADP + D-Fructose 1,6-bisphosphate + H+ | cytoplasm | 2.7.1.56 | g.3280.peg.2939 | -
LDH_L: L-Lactate Dehydrogenase | (S)-lactate + NAD+ <-> H+ + NADH + pyruvate | cytoplasm | 1.1.1.27 | 483218.5.peg.1117 or (483218.5.peg.835 and 483218.5.peg.836) | -
ALATA_D: D-alanine transaminase | 2-Oxoglutarate + D-alanine <-> D-Glutamate + pyruvate | cytoplasm | 2.6.1.21 | g.29563.CDS.1240 | -
PPCK: phosphoenolpyruvate carboxykinase | ATP + Oxaloacetate -> ADP + CO2 + Phosphoenolpyruvate | cytoplasm | 4.1.1.49 | 762984.3.peg.1899 | -
GLUABUTt7: 4-aminobutyrate/glutamate antiport | 4-Aminobutanoate [cytoplasm] + L-glutamate(1-) [extracellular] <-> 4-Aminobutanoate [extracellular] + L-glutamate(1-) [cytoplasm] | several | - | 862962.26.peg.550 | -
TDPAGTA: dTDP-4-amino-4,6-dideoxy-D-glucose transaminase | dTDP-4-dehydro-6-deoxy-alpha-D-glucose(2-) + L-glutamate(1-) -> dTDP-4-amino-4,6-dideoxy-D-galactose + 2-Oxoglutarate | cytoplasm | 2.6.1.59 | 862962.26.peg.1103 | -
ORNTA: ornithine transaminase | 2-Oxoglutarate + Ornithine -> L-Glutamate 5-semialdehyde + L-glutamate(1-) | cytoplasm | 2.6.1.13 | 483217.6.peg.3372 | -
SDPTA: succinyldiaminopimelate transaminase | N-Succinyl-LL-2,6-diaminoheptanedioate + 2-Oxoglutarate <-> N-Succinyl-2-L-amino-6-oxoheptanedioate + L-glutamate(1-) | cytoplasm | 2.6.1.17 | 483218.5.peg.2089 | -
5GLUP5T1: (5-Glutamyl)-peptide:amino-acid 5-glutamyltransferase | L-3-Cyanoalanine + L-glutamate(1-) + H+ <-> gamma-Glutamyl-beta-cyanoalanine + H2O | cytoplasm | - | g.29563.CDS.1696 | -
5GLUP5T2: (5-Glutamyl)-peptide:amino-acid 5-glutamyltransferase | L-3-Cyanoalanine + L-glutamate(1-) + 2 H+ -> gamma-Glutamyl-3-aminopropiononitrile + CO2 + H2O | cytoplasm | - | g.29563.CDS.1696 | -
GGTA: Gamma-glutamyltransferase | L-cysteinylglycine + L-glutamate(1-) -> Reduced glutathione + H2O | cytoplasm | - | g.29563.CDS.1696 | -
GLFRDO: glu-L[c]:ferredoxin oxidoreductase (transaminating) | Oxidized ferredoxin + 2 L-glutamate(1-) <-> 2-Oxoglutarate + Reduced ferredoxin + L-glutamine | cytoplasm | - | 1121102.3.peg.250 | -
HCITS: homocitrate synthase | Acetyl-CoA + 2-Oxoglutarate + H2O -> Homocitrate + CoA + H+ | cytoplasm | - | g.207058.CDS.1554 | -
SOTA: Succinylornithine transaminase | 2-Oxoglutarate + N2-Succinyl-L-ornithine -> N2-Succinyl-L-glutamate 5-semialdehyde + L-glutamate(1-) | cytoplasm | 2.6.1.81 | 469591.4.peg.3492 | -
AKGt2r: 2-oxoglutarate reversible transport via symport | 2-Oxoglutarate [extracellular] + H+ [extracellular] <-> 2-Oxoglutarate [cytoplasm] + H+ [cytoplasm] | several | - | g.29563.CDS.1073 | -
HYD4: hydrogen:ferredoxin oxidoreductase | Reduced ferredoxin -> Oxidized ferredoxin + Hydrogen | cytoplasm | - | - | -
IOR2: indolepyruvate ferredoxin oxidoreductase (phenylpyvurate) | CoA + Oxidized ferredoxin + H+ + keto-phenylpyruvate <-> phenylacetyl-CoA(4-) + CO2 + Reduced ferredoxin | cytoplasm | - | - | -
IOR3: indolepyruvate ferredoxin oxidoreductase (hydroxyphenylpyvurate) | 3-(4-hydroxyphenyl)pyruvate + CoA + Oxidized ferredoxin + H+ <-> 4-Hydroxyphenylacetyl-CoA + CO2 + Reduced ferredoxin | cytoplasm | - | - | -
NIT_n1p4: Nitrogenase | 16 ATP + 8 Reduced ferredoxin + 16 H2O + 2 Nitrogen -> 16 ADP + 8 Oxidized ferredoxin + 2 Hydrogen + 12 H+ + 4 Ammonium + 16 phosphate | cytoplasm | - | g.207058.CDS.1390 or g.207058.CDS.1915 or g.207058.CDS.1603 | -
HYD1: hydrogenase (ubiquinone-8: 2 protons) | Hydrogen [cytoplasm] + 2 H+ [cytoplasm] + Ubiquinone-8 [cytoplasm] -> 2 H+ [extracellular] + Ubiquinol-8 [cytoplasm] | several | - | 411901.7.peg.980 | -
HYD3: Hydrogenase (Demethylmenaquinone-8: 2 protons) | 2-Demethylmenaquinone 8 + Hydrogen -> 2-Demethylmenaquinol 8 | cytoplasm | 1.18.99.1 | 469591.4.peg.1747 and 469591.4.peg.1748 | -
AMMQLT8: S-adenosylmethione:2-demthylmenaquinole methyltransferase (menaquinone 8) | 2-Demethylmenaquinol 8 + S-Adenosyl-L-methionine -> S-Adenosyl-L-homocysteine + H+ + Menaquinol 8 | cytoplasm | 2.1.1.163 | 762984.3.peg.2388 | -
AMMQT7rev: S-adenosylmethione:2-demthylmenaquinone methyltransferase (menaquinone 7), reversed | Menaquinone 7 + S-Adenosyl-L-homocysteine + H+ -> 2-Demethylmenaquinone 7 + S-Adenosyl-L-methionine | cytoplasm | - | unknown gene | -
DHNAOT7: 1,4-dihydroxy-2-naphthoate polyprenyltransferase | 2-Demethylmenaquinone 7 + CO2 + NADH + Diphosphate -> 1,4-Dihydroxy-2-naphthoate + all-trans-Heptaprenyl diphosphate + NAD+ | cytoplasm | - | unknown gene | -
DHNAOT: 1,4-dihydroxy-2-naphthoate octaprenyltransferase | 1,4-Dihydroxy-2-naphthoate + all-trans-Octaprenyl diphosphate -> 2-Demethylmenaquinone 8 + CO2 + H+ + Diphosphate | cytoplasm | - | 762984.3.peg.2968 | -
NADH9: NADH dehydrogenase (demethylmenaquinone-8 & 0 protons) | 2-Demethylmenaquinone 8 + H+ + NADH -> 2-Demethylmenaquinol 8 + NAD+ | cytoplasm | - | 411901.7.peg.2748 or 411901.7.peg.329 | -
PSFrdmq: Polysulfide reductase (2-demethylmenaquinone) | Polysulfide [extracellular] + 2-Demethylmenaquinol 8 [cytoplasm] -> 2-Demethylmenaquinone 8 [cytoplasm] + 2 Hydrogen sulfide [extracellular] | several | - | 1121102.3.peg.280 and 1121102.3.peg.281 and 1121102.3.peg.282 | -
G3PD7: glycerol-3-phosphate dehydrogenase (demethylmenaquinone-8) | 2-Demethylmenaquinone 8 + Glycerol 3-phosphate -> 2-Demethylmenaquinol 8 + Dihydroxyacetone phosphate | cytoplasm | 1.1.99.5 | g.3280.peg.715 and g.3280.peg.346 | -
HETT: all-trans-Heptaprenyltransferase | all-trans-Heptaprenyl diphosphate + Isopentenyl diphosphate -> all-trans-Octaprenyl diphosphate + Diphosphate | cytoplasm | - | g.3280.peg.2386 or g.3280.peg.201 | -
HBZOPT: Hydroxybenzoate octaprenyltransferase | 4-hydroxybenzoate + all-trans-Octaprenyl diphosphate -> 3-Octaprenyl-4-hydroxybenzoate + Diphosphate | cytoplasm | 2.5.1.39 | - | -
OPHBDC: Octaprenyl-hydroxybenzoate decarboxylase | 3-Octaprenyl-4-hydroxybenzoate + H+ -> 2-Octaprenylphenol + CO2 | cytoplasm | 4.1.1.98 | - | -
OPHHX3: 2-Octaprenylphenol hydroxylase (anaerobic) | 2-Octaprenylphenol + 2 ATP + 3 H2O + NAD+ -> 2-Octaprenyl-6-hydroxyphenol + 2 ADP + 3 H+ + NADH + 2 phosphate | cytoplasm | - | - | -
OHPHM: 2-octaprenyl-6-hydroxyphenol methylase | 2-Octaprenyl-6-hydroxyphenol + S-Adenosyl-L-methionine -> 2-Octaprenyl-6-methoxyphenol + S-Adenosyl-L-homocysteine + H+ | cytoplasm | 2.1.1.222 | - | -
OMPHHX3: 2-octaprenyl-6-methoxyphenol hydroxylase (anaerobic) | 2-Octaprenyl-6-methoxyphenol + 2 ATP + 3 H2O + NAD+ -> 2-Octaprenyl-6-methoxy-1,4-benzoquinol + 2 ADP + 3 H+ + NADH + 2 phosphate | cytoplasm | - | - | -
OMBZLM: 2-Octaprenyl-6-methoxy-benzoquinol methylase | 2-Octaprenyl-6-methoxy-1,4-benzoquinol + S-Adenosyl-L-methionine -> 2-Octaprenyl-3-methyl-6-methoxy- 1,4-benzoquinol + S-Adenosyl-L-homocysteine + H+ | cytoplasm | 2.1.1.201 | 762984.3.peg.2388 | -
OMMBLHX3: 2-Octaprenyl-3-methyl-6-methoxy-1,4-benzoquinol hydroxylase (anaerobic) | 2-Octaprenyl-3-methyl-6-methoxy- 1,4-benzoquinol + 2 ATP + 3 H2O + NAD+ -> 2-Octaprenyl-3-methyl-5-hydroxy-6-methoxy-1,4-benzoquinol + 2 ADP + 3 H+ + NADH + 2 phosphate | cytoplasm | - | - | -
DMQMT: 3-Dimethylubiquinonol 3-methyltransferase | 2-Octaprenyl-3-methyl-5-hydroxy-6-methoxy-1,4-benzoquinol + S-Adenosyl-L-methionine -> S-Adenosyl-L-homocysteine + H+ + Ubiquinol-8 | cytoplasm | 2.1.1.64 | - | -
5MTHCYST: Methyltransferase | 5 Methyltetrahydropteroyltri L glutamate + S-Adenosyl-L-homocysteine + H+ <-> S-Adenosyl-L-methionine + Tetrahydropteroyltri L glutamate | cytoplasm | - | 483218.5.peg.1771 | -
CPC2MT: precorrin-2 C20-methyltransferase | cobalt-precorrin 2 + S-Adenosyl-L-methionine -> cobalt-precorrin 3 + S-Adenosyl-L-homocysteine + H+ | cytoplasm | 2.1.1.151 | 537012.5.peg.4051 | -
AHCYSNS: S-adenosylhomocysteine nucleosidase | S-Adenosyl-L-homocysteine + H2O -> Adenine + S-Ribosyl-L-homocysteine | cytoplasm | 3.2.2.9 | - | -
ADEt2r: adenine transport in via proton symport, reversible | Adenine [extracellular] + H+ [extracellular] <-> Adenine [cytoplasm] + H+ [cytoplasm] | several | - | - | -
ADD: adenine deaminase | Adenine + H2O + H+ -> Hypoxanthine + Ammonium | cytoplasm | 3.5.4.2 | 469591.4.peg.4210 | -
HYXNt: Hypoxanthine Transport | Hypoxanthine [extracellular] <-> Hypoxanthine [cytoplasm] | several | - | 483218.5.peg.1598 | -
RHC: ribosylhomocysteinase | H2O + S-Ribosyl-L-homocysteine -> L-homocysteine + D-ribose | cytoplasm | - | - | -
CYSTS: Cystathionine Beta-Synthase | L-homocysteine + L-serine -> L-cystathionine + H2O | cytoplasm | 4.2.1.22 | - | -
CYSTGL: Cystathionine G-Lyase | L-cystathionine + H2O -> 2-Oxobutanoate + L-cysteine + Ammonium | cytoplasm | 4.4.1.1 | - | -
SHSL1: O-succinylhomoserine lyase (L-cysteine) | L-cysteine + O-Succinyl-L-homoserine -> L-cystathionine + H+ + Succinate | cytoplasm | 2.5.1.48 | - | -
CYSR: Cysteine racemase | L-cysteine <-> D-Cysteine | cytoplasm | - | - | -
MTHPTGHM: 5 methyltetrahydropteroyltriglutamate homocysteine S methyltransferase | 5 Methyltetrahydropteroyltri L glutamate + L-homocysteine -> Tetrahydropteroyltri L glutamate + L-methionine | cytoplasm | - | 665953.3.peg.3107 | -
METSr: 5-MethyltetrahydrofolateL-homocysteine S-methyltransferase | 5-Methyltetrahydrofolate + L-homocysteine <-> H+ + L-methionine + 5,6,7,8-Tetrahydrofolate | cytoplasm | - | 469591.4.peg.3703 | -
GLYCL: Glycine Cleavage System | Glycine + NAD+ + 5,6,7,8-Tetrahydrofolate -> CO2 + 5,10-Methylenetetrahydrofolate + NADH + Ammonium | cytoplasm | 1.4.4.2, 1.8.1.4, 2.1.2.10 | g.3280.peg.2284 | -
TMDSf2: thymidylate synthase  (Flavin-dependent, NAD) | dUMP + FADH2 + 5,10-Methylenetetrahydrofolate -> dTMP + FAD + 5,6,7,8-Tetrahydrofolate | cytoplasm | - | - | -
GluForTx: Glutamate Formimidoyltransferase | N-Formimidoyl-L-glutamate + H+ + 5,6,7,8-Tetrahydrofolate -> 5-Formiminotetrahydrofolate + L-glutamate(1-) | cytoplasm | 2.1.2.5, 4.3.1.4 | - | -
FORTHFC: Formiminotetrahydrofolate Cyclodeaminase (Ec 4.3.1.4) | 5-Formiminotetrahydrofolate + 2 H+ <-> 5,10-Methenyltetrahydrofolate + Ammonium | cytoplasm | - | 537012.5.peg.2412 | -
FOMETR: aminomethyltransferase | 5-formyltetrahydrofolate(2-) + H+ <-> H2O + 5,10-Methenyltetrahydrofolate | cytoplasm | - | g.3280.peg.2284 | -
FTCD: formimidoyltransferase cyclodeaminase | 5-Formiminotetrahydrofolate + 2 H+ -> 5,10-Methenyltetrahydrofolate + Ammonium | cytoplasm | 4.3.1.4 | - | -
HCYSMT: homocysteine S-methyltransferase | S-Adenosyl-L-methionine + L-homocysteine -> S-Adenosyl-L-homocysteine + H+ + L-methionine | cytoplasm | 2.1.1, 2.1.1.10 | 6666666.58896.peg.1502 | -
DRIBI: D ribose aldose ketose isomerase | D-ribose <-> D-ribulose | cytoplasm | - | g.3280.peg.2784 | -
ARABI: arabinose isomerase | D-Arabinose <-> D-ribulose | cytoplasm | - | - | -
RIBABCte: D-ribose transport out via ABC system | ATP [cytoplasm] + H2O [cytoplasm] + D-ribose [cytoplasm] -> ADP [cytoplasm] + H+ [cytoplasm] + phosphate [cytoplasm] + D-ribose [extracellular] | several | - | 483217.6.peg.76 | -
RHCCE: S-ribosylhomocysteine cleavage enzyme | S-Ribosyl-L-homocysteine -> 4,5-dihydroxy-2,3-pentanedione + L-homocysteine | cytoplasm | 4.4.1.21 | g.3280.peg.387 | -
CPC3MT: precorrin-3B C17-methyltransferase | S-Adenosyl-L-methionine + cobalt-precorrin 3 -> cobalt-precorrin 4 + S-Adenosyl-L-homocysteine | cytoplasm | 2.1.1.131 | 537012.5.peg.4071 | -
CPC4MT: precorrin-4 C11-methyltransferase | S-Adenosyl-L-methionine + cobalt-precorrin 4 -> cobalt-precorrin 5 + S-Adenosyl-L-homocysteine + H+ | cytoplasm | 2.1.1.133 | 537012.5.peg.4071 | -
CPC5MT: precorrin-5 C1-methyltransferase | S-Adenosyl-L-methionine + cobalt-precorrin 5 + H2O -> cobalt-precorrin 6 + acetaldehyde + S-Adenosyl-L-homocysteine + H+ | cytoplasm | 2.1.1.- | 537012.5.peg.4067 | -
ALCD2x: alcohol dehydrogenase (ethanol) | ethanol + NAD+ <-> acetaldehyde + H+ + NADH | cytoplasm | 1.1.1.1, 1.1.1.71 | 537012.5.peg.331 or 537012.5.peg.3539 | -
ACALDt: Acetaldehyde Reversible Transport | acetaldehyde [extracellular] <-> acetaldehyde [cytoplasm] | several | - | - | -
ACALD: acetaldehyde dehydrogenase (acetylating) | acetaldehyde + CoA + NAD+ <-> Acetyl-CoA + H+ + NADH | cytoplasm | 1.2.1.10 | - | -
APAT: apolipoprotein N acyl transferase | Acetyl-CoA + H2O + 2,3,4,5-Tetrahydrodipicolinate <-> N Acetyl L 2 amino 6 oxopimelate + CoA | cytoplasm | - | 483216.6.peg.1328 | -
IPPS: 2-isopropylmalate synthase | 3-methyl-2-oxobutanoate + Acetyl-CoA + H2O -> 3-Carboxy-3-hydroxy-4-methylpentanoate + CoA + H+ | cytoplasm | 2.3.3.13 | - | -
HMGCOAS: Hydroxymethylglutaryl CoA synthase | Hydroxymethylglutaryl-CoA + CoA + H+ <-> Acetoacetyl-CoA + Acetyl-CoA + H2O | cytoplasm | 2.3.3.10 | g.207058.CDS.1554 | -
HACD1: 3-hydroxyacyl-CoA dehydrogenase (acetoacetyl-CoA) | Acetoacetyl-CoA + H+ + NADH <-> (S)-3-hydroxybutanoyl-CoA(4-) + NAD+ | cytoplasm | 1.1.1.35 | (unknown gene and g.28918.CDS.408) or g.28918.CDS.408 | -
THRAr: Threonine Aldolase | L-threonine <-> acetaldehyde + Glycine | cytoplasm | - | 457424.5.peg.3443 | -
ALAS: 5-aminolevulinate synthase | Glycine + H+ + Succinyl-CoA -> 5-Amino-4-oxopentanoate + CO2 + CoA | cytoplasm | - | - | -